SRR9275180.asm1 (Gibbons-Lab/2021_microbiome_course_data): Fructose and mannose metabolism
Organism: an organism or community that the file does not name
6 reactions and 5 genes.
The model file names no subsystems; reactions are grouped by the subsystem or pathway that their identifiers have in BiGG, VMH, KEGG or MetaCyc, so a group may be only a fragment of its pathway.

1. A6PAG
   ATP + D-Galactose -> ADP + D-Galactose 6-phosphate + H+  (cytosol)
   Genes: k141_43_1

2. A6PAG2
   ATP + Beta D-Galactose -> ADP + D-Galactose 6-phosphate + H+  (cytosol)
   Genes: k141_43_1

3. ABFPT2
   ATP + Beta-D-fructose -> ADP + D-Fructose 6-phosphate + H+  (cytosol)

4. D Fructose 1 phosphate D glyceraldehyde 3 phosphate lyase (FBA2), EC 4.1.2.13
   D-Fructose 1-phosphate <-> Dihydroxyacetone phosphate + D-Glyceraldehyde  (cytosol)
   Genes: k141_73_2
   Rhea 30851, 30852; KEGG R02568; MetaNetX MNXR99460

5. Mannose 1 phosphate guanylyltransferase (MAN1PT), EC 2.7.7.13
   GTP + H+ + D-Mannose 1-phosphate -> GDP-D-mannose + Diphosphate  (cytosol)
   Genes: k141_37_53
   Rhea 15229, 15230; KEGG R00885; MetaNetX MNXR101375

6. D sorbitol dehydrogenase  D fructose producing (SBTD_D2), EC 1.1.1.14, 1.1.1.15
   NAD+ + D-Sorbitol -> D-Fructose + H+ + NADH  (cytosol)
   Genes: k141_61_77 or k141_61_81
   Rhea 33031, 33032; KEGG R00875; MetaNetX MNXR104283